Ruminococcus_lactaris (ChildrenGutMicrobialGEMs): Glycolysis / Gluconeogenesis
Organism: [Ruminococcus] lactaris
15 reactions.

reaction | equation | compartment | EC | gene rule | PMID
rxn00459: 2-Phospho-D-glycerate hydro-lyase | 2-Phospho-D-glycerate <-> H2O + Phosphoenolpyruvate | cyrosol | 4.2.1.11 | - | -
rxn00148: ATP:pyruvate O2-phosphotransferase | ATP + Pyruvate <-> ADP + Phosphoenolpyruvate | cyrosol | 2.7.1.40 | - | -
rxn01171: alpha-D-Glucose 1-epimerase | D-Glucose <-> beta-D-Glucose | cyrosol | 5.1.3.3 | - | -
rxn01169: ATP:D-glucose 6-phosphotransferase | ATP + beta-D-Glucose <-> ADP + beta-D-Glucose 6-phosphate | cyrosol | 2.7.1.1 | - | -
rxn02380: beta-D-Glucose 6-phosphate ketol-isomerase | beta-D-Glucose 6-phosphate <-> D-fructose-6-phosphate | cyrosol | 5.3.1.9 | - | -
rxn01977: alpha-D-Glucose 6-phosphate ketol-isomerase | D-glucose-6-phosphate <-> beta-D-Glucose 6-phosphate | cyrosol | 5.1.3.15 | - | -
rxn00499: (S)-Lactate:NAD+ oxidoreductase | NAD + L-Lactate <-> H+ + NADH + Pyruvate | cyrosol | 1.1.1.27 | - | -
rxn00011: pyruvate:thiamin diphosphate acetaldehydetransferase | H+ + Pyruvate + TPP -> CO2 + 2-Hydroxyethyl-ThPP | cyrosol | 1.2.4.1 | - | -
rxn00781: D-Glyceraldehyde-3-phosphate:NAD+ oxidoreductase(phosphorylating) | Phosphate + NAD + Glyceraldehyde3-phosphate <-> NADH + 1,3-Bisphospho-D-glycerate | cyrosol | 1.2.1.12 | - | -
rxn01100: ATP:3-phospho-D-glycerate 1-phosphotransferase | H+ + ATP + 3-Phosphoglycerate <-> ADP + 1,3-Bisphospho-D-glycerate | cyrosol | 2.7.2.3 | - | -
rxn00543: Ethanol:NAD+ oxidoreductase | NAD + Ethanol <-> Acetaldehyde + H+ + NADH | cyrosol | 1.1.1.1 | - | -
rxn00506: Acetaldehyde:NAD+ oxidoreductase | Acetaldehyde + H2O + NAD -> 2 H+ + Acetate + NADH | cyrosol | 1.2.1.3 | - | -
rxn01106: 2-Phospho-D-glycerate 2,3-phosphomutase | 2-Phospho-D-glycerate <-> 3-Phosphoglycerate | cyrosol | 5.4.2.1 | - | -
rxn00247: ATP:oxaloacetate carboxy-lyase (transphosphorylating) | H+ + ATP + Oxaloacetate -> ADP + CO2 + Phosphoenolpyruvate | cyrosol | 4.1.1.49 | - | -
rxn00747: D-Glyceraldehyde-3-phosphate ketol-isomerase | Glyceraldehyde3-phosphate <-> Glycerone-phosphate | cyrosol | 5.3.1.1 | - | -